One subsystem of Lactobacillus fermentum strain VRI-003 (Tjmoutinho/Lactobacillus), a genome-scale metabolic model of Limosilactobacillus fermentum: 9 reactions and 10 genes.
The model file names no subsystems; reactions are grouped by the subsystem or pathway that their identifiers have in BiGG, VMH, KEGG or MetaCyc, so a group may be only a fragment of its pathway.

- Pyruvate + D-methylmalonyl-CoA ⇌ Oxaloacetate + Propionyl-CoA in the cytosol. (S)-2-Methyl-3-oxopropanoyl-CoA:pyruvate carboxyltransferase (EC 2.1.3.1), encoded by 1613_._132_._peg_._1307.
- Pyruvate + Malonyl-CoA ⇌ Acetyl-CoA + Oxaloacetate in the cytosol. Malonyl-CoA:pyruvate carboxytransferase (EC 2.1.3.1), encoded by 1613_._132_._peg_._1307.
- Phosphate + Propionyl-CoA ⇌ CoA + Propionyl phosphate in the cytosol. propanoyl-CoA:phosphate propanoyltransferase (EC 2.3.1.-, 2.3.1.222, 2.3.1.8), encoded by 1613_._132_._peg_._412.
- ATP + Propionate ⇌ ADP + Propionyl phosphate in the cytosol. ATP:propanoate phosphotransferase (EC 2.7.2.1, 2.7.2.15), encoded by 1613_._132_._peg_._563.
- NADP + CoA + 3-Oxopropanoate ⇌ NADPH + H+ + Malonyl-CoA in the cytosol. 3-oxopropanoate:NADP+ oxidoreductase (CoA-malonylating) (EC 1.2.1.-, 1.2.1.18, 1.2.1.75), encoded by 1613_._132_._peg_._914.
- H2O + D-methylmalonyl-CoA ⇌ CoA + H+ + Methylmalonate in the cytosol. (S)-Methylmalonyl-CoA hydrolase (EC 3.1.2.17), encoded by 1613_._132_._peg_._1490.
- NADH + H+ + Propanal ⇌ NAD + Optal in the cytosol. Propane-1,3-diol:NAD+ 1-oxidoreductase (EC 1.1.1.1, 1.1.1.202), encoded by 1613_._132_._peg_._776.
- NAD + 2-Hydroxybutyrate ⇌ NADH + H+ + 2-Oxobutyrate in the cytosol. 2-Hydroxybutyrate:NAD+ oxidoreductase (EC 1.1.1.27), encoded by 1613_._132_._peg_._1746 or 1613_._132_._peg_._372 or 1613_._132_._peg_._604 or 1613_._132_._peg_._851.
- CoA + 2-Oxobutyrate → Formate + Propionyl-CoA in the cytosol. propanoyl-CoA:formate C-propanoyltransferase (EC 2.3.1.-, 2.3.1.54), no gene assigned.

Genes: 1613_._132_._peg_._1307, 1613_._132_._peg_._914, 1613_._132_._peg_._412, 1613_._132_._peg_._563, 1613_._132_._peg_._1490, 1613_._132_._peg_._776, 1613_._132_._peg_._1746, 1613_._132_._peg_._372, 1613_._132_._peg_._604, 1613_._132_._peg_._851

Subsystem: Propanoate metabolism